One subsystem of F. saccharivorans DSM26062 (complicatedZ/CGP), a genome-scale metabolic model of an organism or community that the file does not name: 9 reactions and 8 genes.
The model file names no subsystems; reactions are grouped by the subsystem or pathway that their identifiers have in BiGG, VMH, KEGG or MetaCyc, so a group may be only a fragment of its pathway.

reaction | equation | compartment | EC | gene rule | PMID
5-methyltetrahydrofolate:NADP+ oxidoreductase | NADP + 5-Methyltetrahydrofolate ⇌ NADPH + H+ + 5-10-Methylenetetrahydrofolate | cytosol | 1.5.1.20 | HJPPFMEN_00875 | -
5,10-methylenetetrahydrofolate:NADP+ oxidoreductase | NADP + 5-10-Methylenetetrahydrofolate ⇌ NADPH + 5-10-Methenyltetrahydrofolate | cytosol | 1.5.1.5 | HJPPFMEN_00886 | -
5,10-Methenyltetrahydrofolate 5-hydrolase(decyclizing) | H2O + 5-10-Methenyltetrahydrofolate ⇌ H+ + 10-Formyltetrahydrofolate | cytosol | 3.5.4.9 | HJPPFMEN_00886 | -
5-Formiminotetrahydrofolate ammonia-lyase (cyclizing) | NH3 + 5-10-Methenyltetrahydrofolate → 2 H+ + 5-Formiminotetrahydrofolate | cytosol | 4.3.1.4 | HJPPFMEN_00885 | -
rxn03005 | 2 H+ + Tetrahydrofolate + N-Formyl-GAR ⇌ H2O + 5-10-Methenyltetrahydrofolate + GAR | cytosol | 2.1.2.2 | HJPPFMEN_02939 or HJPPFMEN_02428 | -
5-Formyltetrahydrofolate cyclo-ligase (ADP-forming) | ATP + 5-Formyltetrahydrofolate → ADP + Phosphate + 5-10-Methenyltetrahydrofolate | cytosol | 6.3.3.2 | HJPPFMEN_00425 | -
5,6,7,8-Tetrahydrofolate:NADP+ oxidoreductase | NADP + Tetrahydrofolate ⇌ NADPH + H+ + Dihydrofolate | cytosol | 1.5.1.3 | HJPPFMEN_01094 | -
Dihydrofolate:NADP+ oxidoreductase | NADP + Dihydrofolate ⇌ NADPH + H+ + Folate | cytosol | 1.5.1.3 | HJPPFMEN_01094 | -
Formate:tetrahydrofolate ligase (ADP-forming) | ATP + Formate + Tetrahydrofolate → ADP + Phosphate + 10-Formyltetrahydrofolate | cytosol | 6.3.4.3 | HJPPFMEN_03167 | -

Subsystem: One carbon pool by folate